AGORA2 Escherichia coli 2854350: Sphingolipid metabolism
Organism: Escherichia coli 2854350
10 reactions and 7 genes.

1. N-Acetyl-D-galactosaminyl-(N-acetylneuraminyl)-D-galactosyl-D-glucosylceramide Hydrolase
   N-Acetyl-D-galactosaminyl-1,4-beta-N-acetylneuraminyl-2,3-alpha-D- galactosyl-1,4-beta-D-glucosylceramide + Water <-> N-acetylneuraminate + GA2  (cytosol)
   Genes: WP_000871512.1

2. (N-Acetylneuraminyl)-D-galactosyl-D-glucosylceramide hydrolase
   beta-D-Galactosyl-1,4-beta-D-glucosylceramide + N-acetylneuraminate <-> alpha-N-acetylneuraminosyl-(2->3)-beta-D-galactosyl-(1->4)-beta-D-glucosylceramide(1-) + Water  (cytosol)
   Genes: WP_000871512.1

3. beta-D-Galactosyl-1,4-beta-D-glucosylceramide galactohydrolase
   beta-D-Galactosyl-1,4-beta-D-glucosylceramide + Water <-> D-Galactose + D-glucosyl-N-acylsphingosine  (cytosol)
   Genes: EC2854350_RS03010

4. beta-D-Galactosyl-1,4-beta-D-glucosylceramide galactohydrolase
   beta-D-Galactosyl-1,4-beta-D-glucosylceramide + Water <-> beta D-Galactose + D-glucosyl-N-acylsphingosine  (cytosol)
   Genes: EC2854350_RS03010

5. Sialidase, Cytosol (Neu2)
   N-acetylneuraminosyl-D-galactosyl-N-acetyl-D-galactosaminyl-(N-acetylneuraminosyl)-D-galactosyl-D-glucosylceramide dianion + Water -> N-acetylneuraminate + ganglioside GM1  (cytosol)
   Genes: WP_000871512.1

6. Serine C-Palmitoyltransferase, EC 2.3.1.50
   proton + Palmitoyl-CoA (n-C16:0CoA) + L-serine -> (2S)-1-hydroxy-3-oxooctadecan-2-aminium + Carbon dioxide + Coenzyme A  (cytosol)
   Genes: WP_000184821.1

7. S-Adenosyl-L-Methionine:Methylethanolamine Phosphate N-Methyltransferase, EC 2.1.1.103
   N-methylethanolaminium phosphate(1-) + S-Adenosyl-L-methionine <-> Phosphodimethylethanolamine + S-Adenosyl-L-homocysteine + 2 proton  (cytosol)
   Genes: WP_001478526.1

8. S-Adenosyl-L-Methionine:Phosphodimethylethanolamine N-Methyltransferase, EC 2.1.1.103
   Phosphodimethylethanolamine + S-Adenosyl-L-methionine <-> S-Adenosyl-L-homocysteine + choline phosphate(1-)  (cytosol)
   Genes: WP_001478526.1

9. Sphingomyelin Phosphodiesterase, EC 3.1.4.12
   Water + sphingomyelin betaine -> choline phosphate(1-) + N-acylsphingosine + proton  (cytosol)
   Genes: WP_001508236.1 or EC2854350_RS24470

10. Sphingomyelin Synthase (Homo Sapiens)
   N-acylsphingosine + Phosphatidylcholine -> diglyceride + sphingomyelin betaine  (cytosol)
   Genes: WP_001507656.1